Pyruvate metabolism in Prevotellaceae bacterium UBA1633
Subsystem of 1952454.0 (lanl/friendlyNets), a genome-scale metabolic model of Prevotellaceae bacterium UBA1633. It holds 4 reactions and 3 genes.
The model file names no subsystems; reactions are grouped by the subsystem or pathway that their identifiers have in BiGG, VMH, KEGG or MetaCyc, so a group may be only a fragment of its pathway.

1. oxaloacetate carboxy-lyase (pyruvate-forming), EC 1.1.1.38, 1.1.1.40, 4.1.1.112
   Oxaloacetate + H+ => CO2 + Pyruvate  (cytosol)
   Genes: MCI7776855.1

2. ATP:pyruvate,phosphate phosphotransferase, EC 2.7.9.1
   ATP + Phosphate + Pyruvate => PPi + AMP + Phosphoenolpyruvate + 2 H+  (cytosol)
   Genes: MCI7776206.1

3. Acetyl-CoA:formate C-acetyltransferase, EC 2.3.1.54
   Acetyl-CoA + Formate => CoA + Pyruvate  (cytosol)
   Genes: MCI7777004.1

4. diphosphate:oxaloacetate carboxy-lyase (transphosphorylating;phosphoenolpyruvate-forming), EC 4.1.1.38
   PPi + Oxaloacetate => Phosphate + CO2 + Phosphoenolpyruvate  (cytosol)

Genes: MCI7776855.1, MCI7776206.1, MCI7777004.1